A KEGG organism pathway
Organism: Acinetobacter baumannii ACICU (Prokaryotes > Bacteria > other Gammaproteobacteria > Acinetobacter) (part 2 of 3)
Genes are placed on KEGG's reference pathway by orthology. The organism may not use every step.

[Reaction sequence 16 (genes listed for only part of it)]
(1) L-Aspartate <=> 4-Phospho-L-aspartate. Reaction R00480 (ACICU_01153), as in step 1 of reaction sequence 8.
(2) 4-Phospho-L-aspartate <=> L-Aspartate 4-semialdehyde. Reaction R02291 (ACICU_00437), as in step 2 of reaction sequence 8.
(3) L-Aspartate 4-semialdehyde <=> (2S,4S)-4-Hydroxy-2,3,4,5-tetrahydrodipicolinate. L-Aspartate 4-semialdehyde + Pyruvate <=> (2S,4S)-4-Hydroxy-2,3,4,5-tetrahydrodipicolinate + H2O (R10147, EC 4.3.3.7). Catalysed by 4-hydroxy-tetrahydrodipicolinate synthase: ACICU_00871, ACICU_03619.
(4) (2S,4S)-4-Hydroxy-2,3,4,5-tetrahydrodipicolinate <=> 2,3,4,5-Tetrahydrodipicolinate. 2,3,4,5-Tetrahydrodipicolinate + NAD+ + H2O <=> (2S,4S)-4-Hydroxy-2,3,4,5-tetrahydrodipicolinate + NADH + H+ (R04198, EC 1.17.1.8). Catalysed by 4-hydroxy-tetrahydrodipicolinate reductase: ACICU_03642. Alternatively: 2,3,4,5-Tetrahydrodipicolinate + NADP+ + H2O <=> (2S,4S)-4-Hydroxy-2,3,4,5-tetrahydrodipicolinate + NADPH + H+ (R04199, EC 1.17.1.8). Catalysed by 4-hydroxy-tetrahydrodipicolinate reductase: ACICU_03642.
(5) 2,3,4,5-Tetrahydrodipicolinate <=> LL-2,6-Diaminoheptanedioate. Reaction R07613. No gene is listed for this step.
(6) LL-2,6-Diaminoheptanedioate <=> meso-2,6-Diaminoheptanedioate (R02735, EC 5.1.1.7). Catalysed by diaminopimelate epimerase: ACICU_02874.
(7) meso-2,6-Diaminoheptanedioate <=> L-Lysine. meso-2,6-Diaminoheptanedioate <=> L-Lysine + CO2 (R00451, EC 4.1.1.20). Catalysed by diaminopimelate decarboxylase: ACICU_02875.

[Reaction sequence 17 (genes listed for only part of it)]
(1) Ammonia <=> L-Glutamine. ATP + L-Glutamate + Ammonia <=> ADP + Orthophosphate + L-Glutamine (R00253, EC 6.3.1.2). Catalysed by glutamine synthetase: ACICU_02550.
(2) L-Glutamine <=> Carbamoyl phosphate. 2 ATP + L-Glutamine + HCO3- + H2O <=> 2 ADP + Orthophosphate + L-Glutamate + Carbamoyl phosphate (R00575, EC 6.3.5.5). Catalysed by carbamoyl-phosphate synthase large subunit: ACICU_02930; carbamoyl-phosphate synthase small subunit: ACICU_02929.
(3) Carbamoyl phosphate <=> L-Citrulline. Carbamoyl phosphate + L-Ornithine <=> Orthophosphate + L-Citrulline (R01398, EC 2.1.3.3). Catalysed by ornithine carbamoyltransferase: ACICU_02103.
(4) L-Citrulline <=> N-(L-Arginino)succinate. ATP + L-Citrulline + L-Aspartate <=> AMP + Diphosphate + N-(L-Arginino)succinate (R01954, EC 6.3.4.5). Catalysed by argininosuccinate synthase: ACICU_01105.
(5) N-(L-Arginino)succinate <=> L-Arginine. N-(L-Arginino)succinate <=> Fumarate + L-Arginine (R01086, EC 4.3.2.1). Catalysed by argininosuccinate lyase: ACICU_00281.
(6) L-Arginine <=> CO2 + Ammonia. Reaction R13308. No gene is listed for this step.

[Reaction sequence 18 (genes listed for only part of it)]
(1) L-Valine <=> 3-Methyl-2-oxobutanoic acid. Reaction R01214 (ACICU_03155), as in step 5 of reaction sequence 1.
(2) 3-Methyl-2-oxobutanoic acid <=> 2-Dehydropantoate. 5,10-Methylenetetrahydrofolate + 3-Methyl-2-oxobutanoic acid + H2O <=> Tetrahydrofolate + 2-Dehydropantoate (R01226, EC 2.1.2.11). Catalysed by 3-methyl-2-oxobutanoate hydroxymethyltransferase: ACICU_00589.
(3) 2-Dehydropantoate <=> (R)-Pantoate. Reaction R02472. No gene is listed for this step.
(4) New starting compound: L-Aspartate <=> beta-Alanine. L-Aspartate <=> beta-Alanine + CO2 (R00489, EC 4.1.1.11). Catalysed by aspartate 1-decarboxylase: ACICU_00784.
(5) (R)-Pantoate + beta-Alanine <=> Pantothenate. ATP + (R)-Pantoate + beta-Alanine <=> AMP + Diphosphate + Pantothenate (R02473, EC 6.3.2.1). Catalysed by pantoate--beta-alanine ligase: ACICU_00590.

[Reaction sequence 19 (genes listed for only part of it)]
(1) Dimethylallyl diphosphate + Isopentenyl diphosphate <=> Geranyl diphosphate. Dimethylallyl diphosphate + Isopentenyl diphosphate <=> Diphosphate + Geranyl diphosphate (R01658, EC 2.5.1.1). Catalysed by farnesyl diphosphate synthase: ACICU_03012.
(2) Geranyl diphosphate + Isopentenyl diphosphate <=> trans,trans-Farnesyl diphosphate. Geranyl diphosphate + Isopentenyl diphosphate <=> Diphosphate + trans,trans-Farnesyl diphosphate (R02003, EC 2.5.1.10). Catalysed by farnesyl diphosphate synthase: ACICU_03012.
(3) trans,trans-Farnesyl diphosphate + Isopentenyl diphosphate <=> Geranylgeranyl diphosphate. Reaction R02061. No gene is listed for this step.

[Further reactions]
- 3-Oxo-OPC8-CoA <=> OPC6-CoA. OPC6-CoA + Acetyl-CoA <=> CoA + 3-Oxo-OPC8-CoA (R07891, EC 2.3.1.16). Catalysed by acetyl-CoA acyltransferase: ACICU_00321.
- 3-Oxo-OPC6-CoA <=> OPC4-CoA. OPC4-CoA + Acetyl-CoA <=> CoA + 3-Oxo-OPC6-CoA (R07895, EC 2.3.1.16). Catalysed by acetyl-CoA acyltransferase: ACICU_00321.
- 3-Oxo-OPC4-CoA <=> (+)-7-Isojasmonic acid CoA. (+)-7-Isojasmonic acid CoA + Acetyl-CoA <=> CoA + 3-Oxo-OPC4-CoA (R07899, EC 2.3.1.16). Catalysed by acetyl-CoA acyltransferase: ACICU_00321.
- Acetyl-CoA <=> Acetoacetyl-CoA. 2 Acetyl-CoA <=> CoA + Acetoacetyl-CoA (R00238, EC 2.3.1.16, 2.3.1.9). Catalysed by acetyl-CoA C-acetyltransferase: ACICU_01767, ACICU_02254, ACICU_03091, ACICU_03100; acetyl-CoA acyltransferase: ACICU_00321.
- Chorismate <=> Isochorismate (R01717, EC 5.4.4.2). Catalysed by isochorismate synthase: basJ (ACICU_02570).
- 2-Phosphoglycolate <=> Glycolate. 2-Phosphoglycolate + H2O <=> Glycolate + Orthophosphate (R01334, EC 3.1.3.18). Catalysed by phosphoglycolate phosphatase: ACICU_00294, ACICU_00412, ACICU_00780, ACICU_03596.
- Hydrogen peroxide <=> Oxygen. 2 Hydrogen peroxide <=> Oxygen + 2 H2O (R00009, EC 1.11.1.6). Catalysed by catalase: ACICU_01356, ACICU_01426, ACICU_01934, ACICU_03582.
- Glycine <=> L-Serine. 5,10-Methylenetetrahydrofolate + Glycine + H2O <=> Tetrahydrofolate + L-Serine (R00945, EC 2.1.2.1). Catalysed by glycine hydroxymethyltransferase: ACICU_02507.
- Hydroxypyruvate <=> D-Glycerate. D-Glycerate + NAD+ <=> Hydroxypyruvate + NADH + H+ (R01388, EC 1.1.1.81). Catalysed by glyoxylate/hydroxypyruvate/2-ketogluconate reductase: ACICU_02449.
- Hydroxypyruvate <=> D-Glycerate. D-Glycerate + NADP+ <=> Hydroxypyruvate + NADPH + H+ (R01392, EC 1.1.1.79, 1.1.1.81). Catalysed by glyoxylate/hydroxypyruvate/2-ketogluconate reductase: ACICU_02449.
- Glycine <=> Ammonia. Glycine + Tetrahydrofolate + NAD+ <=> 5,10-Methylenetetrahydrofolate + Ammonia + CO2 + NADH + H+ (R01221, EC 1.4.1.27). Catalysed by dihydrolipoyl dehydrogenase: ACICU_01738, ACICU_02953, ACICU_03185; glycine cleavage system H protein: ACICU_01578.
- Demethylmenaquinol <=> Menaquinol. Demethylmenaquinol + S-Adenosyl-L-methionine <=> Menaquinol + S-Adenosyl-L-homocysteine (R09736, EC 2.1.1.163). Catalysed by demethylmenaquinone methyltransferase / 2-methoxy-6-polyprenyl-1,4-benzoquinol methylase: ACICU_00364.
- D-Mannose 6-phosphate <=> D-Mannose 1-phosphate (R01818, EC 5.4.2.8). Catalysed by phosphomannomutase: ACICU_00092; phosphomannomutase / phosphoglucomutase: ACICU_00838.
- Anthraniloyl-CoA <=> 2-Methylquinolin-4-ol. Anthraniloyl-CoA + 2 Malonyl-CoA <=> 2-Methylquinolin-4-ol + 3 CO2 + 3 CoA (R12049, EC 2.3.1.-). Catalysed by acyl carrier protein: ACICU_00519, ACICU_00520, ACICU_00777.
- Indoleglycerol phosphate <=> Indole. Indoleglycerol phosphate <=> Indole + D-Glyceraldehyde 3-phosphate (R02340, EC 4.2.1.20). Catalysed by tryptophan synthase alpha chain: ACICU_03117; tryptophan synthase beta chain: ACICU_01728, ACICU_03122.
- L-Methionine <=> S-Adenosyl-L-methionine. Orthophosphate + Diphosphate + S-Adenosyl-L-methionine <=> ATP + L-Methionine + H2O (R00177, EC 2.5.1.6). Catalysed by S-adenosylmethionine synthetase: ACICU_01564.
- 2-[(2-Aminoethylcarbamoyl)methyl]-2-hydroxybutanedioate <=> 2-[(L-Alanin-3-ylcarbamoyl)methyl]-3-(2-aminoethylcarbamoyl)-2-hydroxypropanoate. ATP + 2-[(2-Aminoethylcarbamoyl)methyl]-2-hydroxybutanedioate + L-2,3-Diaminopropanoate <=> AMP + Diphosphate + 2-[(L-Alanin-3-ylcarbamoyl)methyl]-3-(2-aminoethylcarbamoyl)-2-hydroxypropanoate (R12311, EC 6.3.2.55). Catalysed by 2-[(L-alanin-3-ylcarbamoyl)methyl]-3-(2-aminoethylcarbamoyl)-2-hydroxypropanoate/diaminobutyryl-citryl-ethanolamine synthase: ACICU_01675.
- 2-[(L-Alanin-3-ylcarbamoyl)methyl]-3-(2-aminoethylcarbamoyl)-2-hydroxypropanoate <=> Staphyloferrin B. ATP + 2-[(L-Alanin-3-ylcarbamoyl)methyl]-3-(2-aminoethylcarbamoyl)-2-hydroxypropanoate + 2-Oxoglutarate <=> AMP + Diphosphate + Staphyloferrin B (R12312, EC 6.3.2.56). Catalysed by staphyloferrin B/achromobactin synthase: ACICU_01676.
- L-Arogenate <=> L-Phenylalanine. L-Arogenate <=> L-Phenylalanine + H2O + CO2 (R00691, EC 4.2.1.51). Catalysed by chorismate mutase / prephenate dehydratase: ACICU_02475.
- 3-Dehydroshikimate <=> 3,4-Dihydroxybenzoate. 3-Dehydroshikimate <=> 3,4-Dihydroxybenzoate + H2O (R01627, EC 4.2.1.118). Catalysed by 3-dehydroshikimate dehydratase: ACICU_01992.
- Cadaverine => N-Hydroxycadaverine. Cadaverine + FADH2 + Oxygen <=> N-Hydroxycadaverine + FAD + H2O (R13598, EC 1.14.13.-). Catalysed by putrescine/cadaverine/1,3-diaminopropane N-hydroxylase: ACICU_01673, basC (ACICU_02580).
- L-Glutamate + L-Cysteine => gamma-L-Glutamyl-L-cysteine. ATP + L-Glutamate + L-Cysteine <=> ADP + Orthophosphate + gamma-L-Glutamyl-L-cysteine (R00894, EC 6.3.2.2). Catalysed by glutamate---cysteine ligase: ACICU_03565.
- trans,trans-Farnesyl diphosphate <=> di-trans,poly-cis-Undecaprenyl diphosphate. trans,trans-Farnesyl diphosphate + 8 Isopentenyl diphosphate <=> di-trans,poly-cis-Undecaprenyl diphosphate + 8 Diphosphate (R06447, EC 2.5.1.31). Catalysed by undecaprenyl diphosphate synthase: ACICU_02096.
- trans,trans-Farnesyl diphosphate <=> all-trans-Octaprenyl diphosphate. trans,trans-Farnesyl diphosphate + 5 Isopentenyl diphosphate <=> all-trans-Octaprenyl diphosphate + 5 Diphosphate (R09248, EC 2.5.1.90). Catalysed by octaprenyl-diphosphate synthase: ACICU_02984.
- Acyl-carrier protein + Malonyl-CoA <=> Malonyl-[acyl-carrier protein]. Malonyl-CoA + Acyl-carrier protein <=> CoA + Malonyl-[acyl-carrier protein] (R01626, EC 2.3.1.39). Catalysed by [acyl-carrier-protein] S-malonyltransferase: ACICU_00775.
- Acetyl-CoA <=> Malonyl-CoA. ATP + Acetyl-CoA + HCO3- <=> ADP + Orthophosphate + Malonyl-CoA (R00742, EC 6.4.1.2). Catalysed by acetyl-CoA carboxylase, biotin carboxylase subunit: ACICU_02137; acetyl-CoA carboxylase carboxyl transferase subunit alpha: ACICU_00612; acetyl-CoA carboxylase carboxyl transferase subunit beta: ACICU_03116; acetyl-CoA carboxylase biotin carboxyl carrier protein: ACICU_02136; acetyl-CoA/propionyl-CoA/long-chain acyl-CoA carboxylase, biotin carboxylase, biotin carboxyl carrier protein: ACICU_01271.
- Acetaldehyde <=> Acetate. Acetaldehyde + NAD+ + H2O <=> Acetate + NADH + H+ (R00710, EC 1.2.1.3). Catalysed by aldehyde dehydrogenase (NAD+): ACICU_02609.
- Acetate <=> Acetyl-CoA. ATP + Acetate + CoA <=> AMP + Diphosphate + Acetyl-CoA (R00235, EC 6.2.1.1). Catalysed by acetyl-CoA synthetase: ACICU_00131, ACICU_02347, ACICU_03505.
- Propanoyl-CoA + Acetyl-CoA <=> 2-Methylacetoacetyl-CoA. Propanoyl-CoA + Acetyl-CoA <=> CoA + 2-Methylacetoacetyl-CoA (R00927, EC 2.3.1.16). Catalysed by acetyl-CoA acyltransferase: ACICU_00321.
- Acetaldehyde <=> Acetate. Acetaldehyde + NADP+ + H2O <=> Acetate + NADPH + H+ (R00711, EC 1.2.1.-). Catalysed by aldehyde dehydrogenase: ACICU_02298.
- Malonyl-CoA <=> Dodecanoyl-[acyl-carrier protein]. Malonyl-CoA + Acetyl-CoA <=> Dodecanoyl-[acyl-carrier protein] (R11671). Catalysed by 3-oxoacyl-[acyl-carrier protein] reductase: ACICU_00533, ACICU_00776, ACICU_01449, ACICU_01943, ACICU_01970, ACICU_02253; enoyl-[acyl-carrier protein] reductase I: ACICU_00543; [acyl-carrier-protein] S-malonyltransferase: ACICU_00775.
- L-Aspartate <=> Oxaloacetate. L-Aspartate + 2-Oxoglutarate <=> Oxaloacetate + L-Glutamate (R00355, EC 2.6.1.1). Catalysed by aspartate aminotransferase: ACICU_02786.
- Pyruvate <=> Phosphoenolpyruvate. ATP + Pyruvate + H2O <=> AMP + Phosphoenolpyruvate + Orthophosphate (R00199, EC 2.7.9.2). Catalysed by pyruvate, water dikinase: ACICU_02367.
- Pyruvate <=> Acetyl-CoA. Pyruvate + CoA + NAD+ <=> Acetyl-CoA + CO2 + NADH + H+ (R00209, EC 1.2.1.104). Catalysed by pyruvate dehydrogenase E1 component: ACICU_03525; dihydrolipoyl dehydrogenase: ACICU_01738, ACICU_02953, ACICU_03185; pyruvate dehydrogenase E2 component (dihydrolipoyllysine-residue acetyltransferase): ACICU_01737, ACICU_03524.
- Oxaloacetate <=> Phosphoenolpyruvate. GTP + Oxaloacetate <=> GDP + Phosphoenolpyruvate + CO2 (R00431, EC 4.1.1.32). Catalysed by phosphoenolpyruvate carboxykinase (GTP): ACICU_02913.
- Oxaloacetate <=> Phosphoenolpyruvate. ITP + Oxaloacetate <=> IDP + Phosphoenolpyruvate + CO2 (R00726, EC 4.1.1.32). Catalysed by phosphoenolpyruvate carboxykinase (GTP): ACICU_02913.
- Sinapyl alcohol <=> Syringyl lignin (R03919, EC 1.11.1.21). Catalysed by catalase-peroxidase: ACICU_00418.
- Dopamine <=> 3,4-Dihydroxyphenylacetaldehyde. Dopamine + H2O + Oxygen <=> 3,4-Dihydroxyphenylacetaldehyde + Ammonia + Hydrogen peroxide (R04300, EC 1.4.3.21). Catalysed by primary-amine oxidase: ACICU_01966.
- L-Tyrosine <=> 3-(4-Hydroxyphenyl)pyruvate. L-Tyrosine + 2-Oxoglutarate <=> 3-(4-Hydroxyphenyl)pyruvate + L-Glutamate (R00734, EC 2.6.1.1, 2.6.1.57, 2.6.1.9). Catalysed by aspartate aminotransferase: ACICU_02786; histidinol-phosphate aminotransferase: ACICU_00633; aromatic-amino-acid transaminase: ACICU_00097.
- Coniferyl alcohol <=> Guaiacyl lignin (R02596, EC 1.11.1.21). Catalysed by catalase-peroxidase: ACICU_00418.
- 4-Coumaryl alcohol <=> p-Hydroxyphenyl lignin (R04007, EC 1.11.1.21). Catalysed by catalase-peroxidase: ACICU_00418.
- Dimethylallyl diphosphate <=> tRNA containing 6-isopentenyladenosine. Dimethylallyl diphosphate + tRNA adenine <=> Diphosphate + tRNA containing 6-isopentenyladenosine (R01122, EC 2.5.1.75). Catalysed by tRNA dimethylallyltransferase: ACICU_02311.
- Dimethylallyl diphosphate <=> 1-Hydroxy-2-methyl-2-butenyl 4-diphosphate. Dimethylallyl diphosphate + 2 Oxidized ferredoxin + H2O <=> 1-Hydroxy-2-methyl-2-butenyl 4-diphosphate + 2 Reduced ferredoxin + 2 H+ (R08210, EC 1.17.7.4). Catalysed by 4-hydroxy-3-methylbut-2-en-1-yl diphosphate reductase: ACICU_03371.
- Menaquinone <=> Menaquinol. Menaquinone + H+ + NADH <=> Menaquinol + NAD+ (R02964, EC 1.6.5.2). Catalysed by NAD(P)H dehydrogenase (quinone): ACICU_03022; NAD(P)H dehydrogenase (quinone): ACICU_00796, ACICU_02975, ACICU_03232.
- Isochorismate <=> (2S,3S)-2,3-Dihydro-2,3-dihydroxybenzoate. Isochorismate + H2O <=> (2S,3S)-2,3-Dihydro-2,3-dihydroxybenzoate + Pyruvate (R03037, EC 3.3.2.1). Catalysed by bifunctional isochorismate lyase / aryl carrier protein: ACICU_01791, basF (ACICU_02577).
- (2S,3S)-2,3-Dihydro-2,3-dihydroxybenzoate <=> 2,3-Dihydroxybenzoate. (2S,3S)-2,3-Dihydro-2,3-dihydroxybenzoate + NAD+ <=> 2,3-Dihydroxybenzoate + NADH + H+ (R01505, EC 1.3.1.28). Catalysed by 2,3-dihydro-2,3-dihydroxybenzoate dehydrogenase: ACICU_01790.
- 2,3-Dihydroxybenzoate <=> Enterochelin. 6 ATP + 3 2,3-Dihydroxybenzoate + 3 L-Serine <=> Enterochelin + 6 AMP + 6 Diphosphate (R07644, EC 6.3.2.14). Catalysed by bifunctional isochorismate lyase / aryl carrier protein: ACICU_01791, basF; enterobactin synthetase component D / holo-[acyl-carrier protein] synthase: basI (ACICU_02571); 2,3-dihydroxybenzoate---[aryl-carrier protein] ligase: basE (ACICU_02578).
- Phylloquinol <=> Phylloquinone. Phylloquinone + NADH + H+ <=> Phylloquinol + NAD+ (R03816, EC 1.6.5.2). Catalysed by NAD(P)H dehydrogenase (quinone): ACICU_03022; NAD(P)H dehydrogenase (quinone): ACICU_00796, ACICU_02975, ACICU_03232.
- Diacetyl <=> (S)-Acetoin. Diacetyl + NADH + H+ <=> (S)-Acetoin + NAD+ (R09078, EC 1.1.1.304). Catalysed by meso-butanediol dehydrogenase / (S,S)-butanediol dehydrogenase / diacetyl reductase: ACICU_01739.
- L-Valine <=> 3-Methyl-2-oxobutanoic acid. L-Valine + Pyruvate <=> 3-Methyl-2-oxobutanoic acid + L-Alanine (R01215, EC 2.6.1.66). Catalysed by alanine-synthesizing transaminase: ACICU_01506.
- L-Histidine <=> Histamine. L-Histidine <=> Histamine + CO2 (R01167, EC 4.1.1.22). Catalysed by histidine decarboxylase: basG (ACICU_02576).
- 2-Oxoglutarate <=> Succinyl-CoA. 2-Oxoglutarate + CoA + NAD+ <=> Succinyl-CoA + CO2 + NADH + H+ (R08549, EC 1.2.1.105). Catalysed by 2-oxoglutarate dehydrogenase E1 component: ACICU_02955; dihydrolipoyl dehydrogenase: ACICU_01738, ACICU_02953, ACICU_03185; 2-oxoglutarate dehydrogenase E2 component (dihydrolipoamide succinyltransferase): ACICU_02954.
- L-Glutamate <=> 2-Oxoglutarate. 2 L-Glutamate + NADP+ <=> L-Glutamine + 2-Oxoglutarate + NADPH + H+ (R00114, EC 1.4.1.13). Catalysed by glutamate synthase (NADPH) large chain: ACICU_03386; glutamate synthase (NADPH) small chain: ACICU_03385.
- L-Glutamate <=> L-Glutamyl 5-phosphate. ATP + L-Glutamate <=> ADP + L-Glutamyl 5-phosphate (R00239, EC 2.7.2.11). Catalysed by glutamate 5-kinase: ACICU_02775.
- L-Glutamate <=> N-Acetyl-L-glutamate. Acetyl-CoA + L-Glutamate <=> CoA + N-Acetyl-L-glutamate (R00259, EC 2.3.1.1). Catalysed by glutamate N-acetyltransferase / amino-acid N-acetyltransferase: ACICU_00657; amino-acid N-acetyltransferase: ACICU_00052.
- N-Acetyl-L-glutamate <=> N-Acetyl-L-glutamate 5-phosphate. ATP + N-Acetyl-L-glutamate <=> ADP + N-Acetyl-L-glutamate 5-phosphate (R02649, EC 2.7.2.8). Catalysed by acetylglutamate kinase: ACICU_00839.
- L-Glutamate + L-Aspartate 4-semialdehyde <=> 2-Oxoglutarate + L-2,4-Diaminobutanoate (R06977, EC 2.6.1.76). Catalysed by diaminobutyrate-2-oxoglutarate transaminase: ACICU_02660.
- Links L-2,4-Diaminobutanoate and 1,3-Diaminopropane. L-2,4-Diaminobutanoate <=> 1,3-Diaminopropane + CO2 (R07650, EC 4.1.1.86). Catalysed by L-2,4-diaminobutyrate decarboxylase: ACICU_02659.
- Uroporphyrinogen I <=> Coproporphyrinogen I. Uroporphyrinogen I <=> Coproporphyrinogen I + 4 CO2 (R04972, EC 4.1.1.37). Catalysed by uroporphyrinogen decarboxylase: ACICU_02568.
- Heme <=> Heme O. Heme + H2O + trans,trans-Farnesyl diphosphate <=> Heme O + Diphosphate (R07411, EC 2.5.1.141). Catalysed by heme o synthase: ACICU_02373.
- Heme <=> Biliverdin-IX-delta. Heme + 3 Reduced acceptor + 3 Oxygen <=> Biliverdin-IX-delta + CO + Fe2+ + 3 Acceptor + 3 H2O (R11816, EC 1.14.99.58). Catalysed by heme oxygenase (biliverdin-IX-beta and delta-forming): ACICU_00879.
- 3-Phospho-D-glycerate <=> 3-Phospho-D-glyceroyl phosphate. ATP + 3-Phospho-D-glycerate <=> ADP + 3-Phospho-D-glyceroyl phosphate (R01512, EC 2.7.2.3). Catalysed by phosphoglycerate kinase: ACICU_01590.
- 3-Phospho-D-glycerate <=> 3-Phosphonooxypyruvate. 3-Phospho-D-glycerate + NAD+ <=> 3-Phosphonooxypyruvate + NADH + H+ (R01513, EC 1.1.1.95). Catalysed by D-3-phosphoglycerate dehydrogenase / 2-oxoglutarate reductase: ACICU_01895, ACICU_03352.
- L-Serine <=> Pyruvate. L-Serine <=> Pyruvate + Ammonia (R00220, EC 4.3.1.17, 4.3.1.19). Catalysed by L-serine dehydratase: ACICU_01334; threonine dehydratase: ACICU_02027, ACICU_03042.
- L-Serine <=> O-Phospho-L-serine. O-Phospho-L-serine + H2O <=> L-Serine + Orthophosphate (R00582, EC 3.1.3.3). Catalysed by phosphoserine phosphatase: ACICU_03586; phosphoserine / homoserine phosphotransferase: ACICU_03024.
- O-Phospho-L-serine <=> 3-Phosphonooxypyruvate. O-Phospho-L-serine + 2-Oxoglutarate <=> 3-Phosphonooxypyruvate + L-Glutamate (R04173, EC 2.6.1.52). Catalysed by phosphoserine aminotransferase: ACICU_02860.
- L-Cystathionine <=> L-Homocysteine. L-Cystathionine + H2O <=> L-Homocysteine + Ammonia + Pyruvate (R01286, EC 4.4.1.13). Catalysed by cysteine-S-conjugate beta-lyase: ACICU_03283.
- L-Homocysteine <=> L-Methionine. 5-Methyltetrahydrofolate + L-Homocysteine <=> Tetrahydrofolate + L-Methionine (R00946, EC 2.1.1.13). Catalysed by 5-methyltetrahydrofolate--homocysteine methyltransferase: ACICU_00933.
- 2-(2'-Methylthio)ethylmalic acid <=> 3-(2'-Methylthio)ethylmalic acid (R08620, EC 4.2.1.170). Catalysed by 3-isopropylmalate/(R)-2-methylmalate dehydratase large subunit: ACICU_00425.
- 2-Oxo-5-methylthiopentanoic acid <=> Homomethionine. 2-Oxo-5-methylthiopentanoic acid + L-Amino acid <=> Homomethionine + 2-Oxo acid (R08622, EC 2.6.1.-). Catalysed by branched-chain amino acid aminotransferase: ACICU_03155.
- L-Homocysteine <=> L-Methionine. 5-Methyltetrahydropteroyltri-L-glutamate + L-Homocysteine <=> Tetrahydropteroyltri-L-glutamate + L-Methionine (R04405, EC 2.1.1.14). Catalysed by 5-methyltetrahydropteroyltriglutamate--homocysteine methyltransferase: ACICU_00678.
- D-Glycerate <=> 2-Phospho-D-glycerate. D-Glycerate + ATP <=> 2-Phospho-D-glycerate + ADP (R08572, EC 2.7.1.165). Catalysed by glycerate 2-kinase: ACICU_02886.
- 2-Phospho-D-glycerate <=> Phosphoenolpyruvate. 2-Phospho-D-glycerate <=> Phosphoenolpyruvate + H2O (R00658, EC 4.2.1.11). Catalysed by enolase 1/2/3: ACICU_02007.
- 2-Phospho-D-glycerate <=> 3-Phospho-D-glycerate (R01518, EC 5.4.2.12). Catalysed by 2,3-bisphosphoglycerate-independent phosphoglycerate mutase: ACICU_00255.
- Ammonia <=> L-Glutamine. L-Glutamine + H2O <=> L-Glutamate + Ammonia (R00256, EC 3.5.1.2, 3.5.1.38, 6.3.5.5). Catalysed by glutaminase: ACICU_00923; carbamoyl-phosphate synthase large subunit: ACICU_02930; carbamoyl-phosphate synthase small subunit: ACICU_02929; glutamin-(asparagin-)ase: ACICU_01504.
- L-Proline <=> (S)-1-Pyrroline-5-carboxylate. L-Proline + NAD+ <=> (S)-1-Pyrroline-5-carboxylate + NADH + H+ (R01248, EC 1.5.1.2). Catalysed by pyrroline-5-carboxylate reductase: ACICU_00614, ACICU_01212.
- L-Proline <=> (S)-1-Pyrroline-5-carboxylate. L-Proline + NADP+ <=> (S)-1-Pyrroline-5-carboxylate + NADPH + H+ (R01251, EC 1.5.1.2). Catalysed by pyrroline-5-carboxylate reductase: ACICU_00614, ACICU_01212.
- L-Proline <=> (S)-1-Pyrroline-5-carboxylate. L-Proline + Quinone <=> (S)-1-Pyrroline-5-carboxylate + Hydroquinone (R01253, EC 1.5.5.2). Catalysed by RHH-type transcriptional regulator, proline utilization regulon repressor / proline dehydrogenase / delta 1-pyrroline-5-carboxylate dehydrogenase: ACICU_01574.
- ATP + Glycerol <=> ADP + sn-Glycerol 3-phosphate (R00847, EC 2.7.1.30). Catalysed by glycerol kinase: ACICU_02915.
- Links D-Glyceraldehyde and D-Glycerate. D-Glyceraldehyde + NAD+ + H2O <=> D-Glycerate + NADH + H+ (R01752, EC 1.2.1.3). Catalysed by aldehyde dehydrogenase (NAD+): ACICU_02609.
- Links Triacylglycerol and 1,2-Diacyl-sn-glycerol. Triacylglycerol + H2O <=> 1,2-Diacyl-sn-glycerol + Fatty acid (R02250, EC 3.1.1.3). Catalysed by triacylglycerol lipase: ACICU_03359.
- CDP-diacylglycerol <=> Phosphatidylserine. CDP-diacylglycerol + L-Serine <=> CMP + Phosphatidylserine (R01800, EC 2.7.8.8). Catalysed by CDP-diacylglycerol---serine O-phosphatidyltransferase: ACICU_03217.
- Phosphatidylserine <=> Phosphatidylethanolamine. Phosphatidylserine <=> Phosphatidylethanolamine + CO2 (R02055, EC 4.1.1.65). Catalysed by phosphatidylserine decarboxylase: ACICU_03578.
- Phosphatidate <=> CDP-diacylglycerol. CTP + Phosphatidate <=> Diphosphate + CDP-diacylglycerol (R01799, EC 2.7.7.41). Catalysed by phosphatidate cytidylyltransferase: ACICU_02095.
- Phosphatidylcholine <=> 1,2-Diacyl-sn-glycerol. Phosphatidylcholine + H2O <=> 1,2-Diacyl-sn-glycerol + Choline phosphate (R01312, EC 3.1.4.3). Catalysed by phospholipase C: ACICU_00064, ACICU_02247.
- 1,2-Diacyl-sn-glycerol <=> Phosphatidate. ATP + 1,2-Diacyl-sn-glycerol <=> ADP + Phosphatidate (R02240, EC 2.7.1.107). Catalysed by diacylglycerol kinase (ATP): ACICU_02907.
- Links Triacylglycerol and 1,2-Diacyl-sn-glycerol. Triacylglycerol + CoA <=> 1,2-Diacyl-sn-glycerol + Acyl-CoA (R02251, EC 2.3.1.20). Catalysed by wax synthase / diacylglycerol O-acyltransferase: ACICU_03026.
- Phosphatidylcholine <=> (9Z,12Z,15Z)-Octadecatrienoic acid. Phosphatidylcholine + H2O <=> 1-Acyl-sn-glycero-3-phosphocholine + (9Z,12Z,15Z)-Octadecatrienoic acid (R07859, EC 3.1.1.4). Catalysed by phospholipase A1/A2: ACICU_02030.
- Phosphatidylcholine <=> (9Z,12Z,15Z)-Octadecatrienoic acid. Phosphatidylcholine + H2O <=> 2-Acyl-sn-glycero-3-phosphocholine + (9Z,12Z,15Z)-Octadecatrienoic acid (R07860, EC 3.1.1.32). Catalysed by phospholipase A1/A2: ACICU_02030.
- Phosphatidylethanolamine <=> 1,2-Diacyl-sn-glycerol. Phosphatidylethanolamine + H2O <=> 1,2-Diacyl-sn-glycerol + Ethanolamine phosphate (R02052, EC 3.1.4.3). Catalysed by phospholipase C: ACICU_00064, ACICU_02247.

The pathway described above: Biosynthesis of secondary metabolites - Acinetobacter baumannii ACICU
KEGG pathway abc01110
